Phenylalanine, tyrosine and tryptophan biosynthesis - Nocardioides sp. LMS-CY
KEGG pathway nocl00400
Organism: Nocardioides sp. LMS-CY (Prokaryotes > Bacteria > Actinomycetota > Nocardioides)
Derived from the reference map by orthology, which does not show that the pathway is active here.
Only part of this genome's gene assignments is listed here.
Class: Metabolism > Amino acid metabolism

Shikimate pathway, phosphoenolpyruvate + erythrose-4P => chorismate (module M00022, partly present)
1. Phosphoenolpyruvate + D-Erythrose 4-phosphate => 2-Dehydro-3-deoxy-D-arabino-heptonate 7-phosphate. Phosphoenolpyruvate + D-Erythrose 4-phosphate + H2O <=> 2-Dehydro-3-deoxy-D-arabino-heptonate 7-phosphate + Orthophosphate (R01826, EC 2.5.1.54). Catalysed by 3-deoxy-7-phosphoheptulonate synthase: aroF (KM427_10960).
2. 2-Dehydro-3-deoxy-D-arabino-heptonate 7-phosphate => 3-Dehydroquinate. 2-Dehydro-3-deoxy-D-arabino-heptonate 7-phosphate <=> 3-Dehydroquinate + Orthophosphate (R03083, EC 4.2.3.4). Catalysed by 3-dehydroquinate synthase: aroB (KM427_15075).
3. 3-Dehydroquinate <=> 3-Dehydroshikimate. Reaction R03084.
4. 3-Dehydroshikimate <=> Shikimate. Reaction R02413.
5. Shikimate => Shikimate 3-phosphate. Reaction R02412.
6. Shikimate 3-phosphate <=> 5-O-(1-Carboxyvinyl)-3-phosphoshikimate. Phosphoenolpyruvate + Shikimate 3-phosphate <=> Orthophosphate + 5-O-(1-Carboxyvinyl)-3-phosphoshikimate (R03460, EC 2.5.1.19). Catalysed by 3-phosphoshikimate 1-carboxyvinyltransferase: aroA (KM427_08790).
7. 5-O-(1-Carboxyvinyl)-3-phosphoshikimate => Chorismate. 5-O-(1-Carboxyvinyl)-3-phosphoshikimate <=> Chorismate + Orthophosphate (R01714, EC 4.2.3.5). Catalysed by chorismate synthase: aroC (KM427_15085).

Further reactions
  N-(5-Phospho-D-ribosyl)anthranilate <=> 1-(2-Carboxyphenylamino)-1-deoxy-D-ribulose 5-phosphate (R03509, EC 5.3.1.24). Catalysed by phosphoribosyl isomerase A: priA (KM427_11220).
  1-(2-Carboxyphenylamino)-1-deoxy-D-ribulose 5-phosphate <=> Indoleglycerol phosphate. 1-(2-Carboxyphenylamino)-1-deoxy-D-ribulose 5-phosphate <=> Indoleglycerol phosphate + CO2 + H2O (R03508, EC 4.1.1.48). Catalysed by indole-3-glycerol phosphate synthase: trpC (KM427_11270).
  Chorismate <=> Prephenate (R01715, EC 5.4.99.5). Catalysed by chorismate mutase: aroH (KM427_14515).
